One subsystem of AGORA2 Streptococcus pneumoniae BS455, a genome-scale metabolic model of Streptococcus pneumoniae BS455, version 2.01: 12 reactions and 10 genes.

1. aspartate kinase, irreversible
   L-aspartate + ATP -> 4-Phospho-L-aspartate + ADP  (cytosol)
   Genes: 595501.4.1636.peg

2. aspartate-semialdehyde dehydrogenase, EC 1.2.1.11
   L-Aspartate 4-semialdehyde + NADP+ + phosphate <-> 4-Phospho-L-aspartate + H+ + NADPH  (cytosol)
   Genes: 595501.4.1809_2.peg

3. Choline sulfate sulfohydrolase, EC 3.1.6.6
   Choline sulfate + H2O -> Choline + H+ + sulfate  (cytosol)
   Genes: CGSSPBS455_RS16505

4. homoserine dehydrogenase (NADH), EC 1.1.1.3
   L-homoserine + NAD+ <-> L-Aspartate 4-semialdehyde + H+ + NADH  (cytosol)
   Genes: 595501.4.737.peg

5. homoserine dehydrogenase (NADPH), EC 1.1.1.3
   L-homoserine + NADP+ <-> L-Aspartate 4-semialdehyde + H+ + NADPH  (cytosol)
   Genes: 595501.4.737.peg

6. homoserine kinase, EC 2.7.1.39
   ATP + L-homoserine -> ADP + H+ + O-phosphonato-L-homoserine(2-)  (cytosol)
   Genes: 595501.4.736_6.peg

7. Threonine Synthase, EC 4.2.3.1
   H2O + O-phosphonato-L-homoserine(2-) -> phosphate + L-threonine  (cytosol)
   Genes: 595501.4.1958.peg

8. L-Threonine Deaminase, EC 4.3.1.19
   L-threonine -> 2-Oxobutanoate + Ammonium  (cytosol)
   Genes: 595501.4.2172_1.peg

9. 3-Phospho-D-glycerateNAD+ 2-oxidoreductase, EC 1.1.1.95
   3-Phospho-D-glycerate + NAD+ <-> 3-phosphonatooxypyruvate(3-) + H+ + NADH  (cytosol)

10. Phosphoserine Transaminase, EC 2.6.1.52
   3-phosphonatooxypyruvate(3-) + L-glutamate -> 2-Oxoglutarate + O-Phospho-L-serine  (cytosol)

11. Phosphoserine Phosphatase (L-Serine), EC 3.1.3.3
   H2O + O-Phospho-L-serine -> phosphate + L-serine  (cytosol)
   Genes: 595501.4.369_4.peg or 595501.4.370_4.peg

12. Glycine Hydroxymethyltransferase, Reversible, EC 2.1.2.1
   L-serine + 5,6,7,8-Tetrahydrofolate <-> Glycine + H2O + 5,10-Methylenetetrahydrofolate  (cytosol)
   Genes: 595501.4.1818.peg

Subsystem: Glycine, serine, alanine, and threonine metabolism